One subsystem of SRR9275136.asm1 (Gibbons-Lab/2021_microbiome_course_data), a genome-scale metabolic model of an organism or community that the file does not name: 4 reactions and 1 gene.
The model file names no subsystems; reactions are grouped by the subsystem or pathway that their identifiers have in BiGG, VMH, KEGG or MetaCyc, so a group may be only a fragment of its pathway.

- 5-Oxo-4,5-dihydrofuran-2-acetate + H2O -> 3-Oxoadipate + H+ in the cytosol. 3-oxoadipate enol-lactone hydrolase (EC 3.1.1.24), no gene assigned.
- 3-Oxoadipate + Succinyl-CoA -> 3-Oxoadipyl-CoA + Succinate in the cytosol. 3-oxoadipate CoA-transferase (EC 2.8.3.6), no gene assigned.
- 3,4-Dihydroxybenzoate + O2 -> Cis,cis-Butadiene-1,2,4-tricarboxylate + 2 H+ in the cytosol. Protocatechuate 3 4 dioxygenase (EC 1.13.11.3), no gene assigned.
- Cis,cis-Butadiene-1,2,4-tricarboxylate + H+ -> 4-Carboxymuconolactone in the cytosol. 3 carboxy cis cis muconate cycloisomerase (EC 5.5.1.2), encoded by k141_47_322.

Subsystem: Aromatic Compounds Degradation, B Ketoadipate pathway